Exchange and demand reactions in an organism or community that the file does not name
Subsystem of SRR22360836_bin.7 (ParkinsonLab/Chicken_microbiome), a genome-scale metabolic model of an organism or community that the file does not name. It holds 92 reactions.

Boundary reactions, extracellular space, both ways: Phosphate; Mn2+; Zn2+; Choline; L-Proline; Co2+; fe3; Ca2+; Cu2+; Fe2+; Na+; L-Alanine; K+; Mg; Glycine; Urea; Cl-; L-Lysine; L-Threonine; L-Methionine; L-Cysteine; L-Tryptophan; L-Isoleucine; L-Valine; L-Leucine; L-Phenylalanine; L-Tyrosine; L-Histidine; L-Arginine; L-Asparagine; L-Glutamate; L-Serine; ocdca; Riboflavin; Pyridoxol; PAN; Sulfate; Sucrose; Glycerol; Maltoundecaose.

Boundary reactions, extracellular space, leaves the system: Ni2+; BET; Cd2+; Hg2+; Pb; H+; Cholate; (5beta,7alpha,12alpha)-7,12-dihydroxy-3-oxocholan-24-oate; (3beta,5beta,7alpha,12alpha)-3,7,12-trihydroxycholan-24-oate; H2O; NH3; CO2; O2; 5-Methylthio-D-ribose; Acetate; Propionate; (R)-1,2-Propanediol; 1,2-Propanediol; Acetaldehyde; HCN; DMSO; Methyl sulfide; Ethanol; Formaldehyde; D-Glyceraldehyde; H2O2; H2S; H2; indol; Molybdate; Nitrous oxide; NO; Propanal; (CH3)3NO; MTTL; Methane; CO; Methanol; N2; hn; n-Butanol; Acetone; 1,3-Propanediol; D-Glucose; Succinate; Maltose; Glycolaldehyde; Inosine; Adenosine; Pyruvate.

Boundary reactions, cytosol, leaves the system: p-Cresol; Biomass.